Cardiolipin Biosynthesis CL(a-13:0/21:0/i-22:0/25:0) (SMP0338847)

Organism: Mus musculus
Category: Metabolite Pathway / Metabolic

Description
Cardiolipin (CL) is an important component of the inner mitochondrial membrane where it constitutes about 20% of the total lipid composition. It is essential for the optimal function of numerous enzymes that are involved in mitochondrial energy metabolism (Wikipedia). Cardiolipin biosynthesis occurs mainly in the mitochondria, but there also exists an alternative synthesis route for CDP-diacylglycerol that takes place in the endoplasmic reticulum. This second route may supplement this pathway. All membrane-localized enzymes are coloured dark green in the image. First, dihydroxyacetone phosphate (or glycerone phosphate) from glycolysis is used by the cytosolic enzyme glycerol-3-phosphate dehydrogenase [NAD(+)] to synthesize sn-glycerol 3-phosphate. Second, the mitochondrial outer membrane enzyme glycerol-3-phosphate acyltransferase esterifies an acyl-group to the sn-1 position of sn-glycerol 3-phosphate to form 1-acyl-sn-glycerol 3-phosphate (lysophosphatidic acid or LPA). Third, the enzyme 1-acyl-sn-glycerol-3-phosphate acyltransferase converts LPA into phosphatidic acid (PA or 1,2-diacyl-sn-glycerol 3-phosphate) by esterifying an acyl-group to the sn-2 position of the glycerol backbone. PA is then transferred to the inner mitochondrial membrane to continue cardiolipin synthesis. Fourth, magnesium-dependent phosphatidate cytidylyltransferase catalyzes the conversion of PA into CDP-diacylglycerol. Fifth, CDP-diacylglycerol--glycerol-3-phosphate 3-phosphatidyltransferase synthesizes phosphatidylglycerophosphate (PGP). Sixth, phosphatidylglycerophosphatase and protein-tyrosine phosphatase dephosphorylates PGP to form phosphatidylglycerol (PG). Last, cardiolipin synthase catalyzes the synthesis of cardiolipin by transferring a phosphatidyl group from a second CDP-diacylglycerol to PG. It requires a divalent metal cation cofactor.

References
PMID 3027100, PMID 3755721, PMID 3015943, PMID 1721057, PMID 16682971, PMID 16141072